EMBL GEMs Caulobacter crescentus NA1000: Fatty acid activation
Organism: Caulobacter crescentus NA1000
5 reactions and 4 genes.
The model file names no subsystems; reactions are grouped by the subsystem or pathway that their identifiers have in BiGG, VMH, KEGG or MetaCyc, so a group may be only a fragment of its pathway.

reaction | equation | compartment | EC | gene rule | PMID
Fatty acid  CoA ligase  hexadecanoate | ATP + CoA + Hexadecanoate (n-C16:0) → AMP + Palmitoyl-CoA (n-C16:0CoA) + Diphosphate | cytosol | 6.2.1.3 | CCNA_01017 [YP_002516390_1] or CCNA_01223 [YP_002516596_1] or CCNA_01382 [YP_002516755_1] or CCNA_02483 [YP_002517856_1] | -
Fatty acid  CoA ligase  hexadecenoate | ATP + CoA + Hexadecenoate (n-C16:1) → AMP + Hexadecenoyl-CoA (n-C16:1CoA) + Diphosphate | cytosol | - | CCNA_01017 [YP_002516390_1] or CCNA_01223 [YP_002516596_1] or CCNA_01382 [YP_002516755_1] | -
Fatty acid  CoA ligase  octadecanoate | ATP + CoA + Octadecanoate (n-C18:0) → AMP + Diphosphate + Stearoyl-CoA (n-C18:0CoA) | cytosol | 6.2.1.3 | CCNA_01223 [YP_002516596_1] | -
Fatty acid  CoA ligase  octadecenoate | ATP + CoA + Octadecenoate (n-C18:1) → AMP + Octadecenoyl-CoA (n-C18:1CoA) + Diphosphate | cytosol | - | CCNA_01017 [YP_002516390_1] or CCNA_01223 [YP_002516596_1] or CCNA_01382 [YP_002516755_1] | -
Fatty-acid--CoA ligase (octanoate) | ATP + CoA + Octanoate (n-C8:0) → AMP + Octanoyl-CoA (n-C8:0CoA) + Diphosphate | cytosol | 6.2.1.3 | CCNA_01223 [YP_002516596_1] | -

Genes: CCNA_01017, CCNA_01223, CCNA_01382, CCNA_02483